NAD metabolism in Micrococcus luteus SK58
Subsystem of AGORA2 Micrococcus luteus SK58, a genome-scale metabolic model of Micrococcus luteus SK58, version 2.01. It holds 13 reactions and 10 genes.
Reactions are grouped by the subsystem they have in other AGORA2 strains.

- L-aspartate + NAD+ → 2 H+ + Iminoaspartate + NADH in the cytoplasm. L-aspartate oxidase (EC 1.4.3.16), no gene assigned. MetaNetX MNXR68417.
- Dihydroxyacetone phosphate + Iminoaspartate → 2 H2O + phosphate + quinolinate(2-) in the cytoplasm. quinolinate synthase (EC 4.1.99.-), encoded by 596312.3.698.peg. MetaNetX MNXR84092.
- 2 H+ + 5-Phospho-alpha-D-ribose 1-diphosphate + quinolinate(2-) → CO2 + Nicotinate D-ribonucleotide + Diphosphate in the cytoplasm. Nicotinate-Nucleotide Diphosphorylase (Carboxylating) (EC 2.4.2.19), encoded by 596312.3.699.peg. Rhea 12736; KEGG R03348; MetaNetX MNXR101980.
- ATP + H+ + Nicotinate D-ribonucleotide → Deamino-NAD+ + Diphosphate in the cytoplasm. Nicotinate-Nucleotide Adenylyltransferase (EC 2.7.7.1, 2.7.7.18), encoded by 596312.3.117.peg. Rhea 22863; KEGG R03005; MetaNetX MNXR101978.
- ATP + Deamino-NAD+ + Ammonium → AMP + H+ + NAD+ + Diphosphate in the cytoplasm. NAD synthase (nh3) (EC 6.3.1.5, 6.3.5.1), encoded by 596312.3.1139.peg. Rhea 21191; KEGG R00189; MetaNetX MNXR101897.
- 5,6-Dimethylbenzimidazole + Nicotinate D-ribonucleotide → N1-(5-Phospho-alpha-D-ribosyl)-5,6-dimethylbenzimidazole + H+ + Nicotinate in the cytoplasm. Nicotinate-nucleotide dimethylbenzimidazole phosphoribosyltransferase (EC 2.4.2.21), no gene assigned. MetaNetX MNXR3837.
- H+ + Nicotinate + 5-Phospho-alpha-D-ribose 1-diphosphate → Nicotinate D-ribonucleotide + Diphosphate in the cytoplasm. NAPRTase (EC 2.4.2.11), encoded by HMPREF0569_RS08835. MetaNetX MNXR101910.
- H2O + Nicotinate D-ribonucleotide → Nicotinate D-ribonucleoside + phosphate in the cytoplasm. Nicotinate D-Ribonucleotide Phosphohydrolase (EC 3.1.3.-, 3.1.3.5), encoded by HMPREF0569_RS11290 or HMPREF0569_RS11295. Rhea 30938; KEGG R03346; MetaNetX MNXR102027.
- H+ + Nicotinate + alpha-D-Ribose 1-phosphate ⇌ Nicotinate D-ribonucleoside + phosphate in the cytoplasm. nucleotide phosphatase (EC 2.4.2.1), encoded by HMPREF0569_RS01760. MetaNetX MNXR3856.
- ATP + NAD+ → ADP + H+ + NADP+ in the cytoplasm. NAD Kinase (EC 2.7.1.23), encoded by HMPREF0569_RS05435. Rhea 18632; KEGG R00104; MetaNetX MNXR101882.
- dTTP + NAD+ → dTDP + H+ + NADP+ in the cytoplasm. NAD kinase (dTTP) (EC 2.7.1.23), encoded by HMPREF0569_RS05435. MetaNetX MNXR94325.
- phosphate + N-Ribosylnicotinamide ⇌ H+ + Nicotinamide + alpha-D-Ribose 1-phosphate in the cytoplasm. Purine-Nucleoside Phosphorylase (EC 2.4.2.-, 2.4.2.1), encoded by HMPREF0569_RS01760. KEGG R02294; MetaNetX MNXR103048.
- H2O + Nicotinamide → Nicotinate + Ammonium in the cytoplasm. nicotinamidase (EC 3.5.1.19), encoded by HMPREF0569_RS08840. MetaNetX MNXR83458.